cyanide detoxification I in an organism or community that the file does not name
Subsystem of C_acetobutylicum (DriesClose/Validation-PaRMMoSaHN), a genome-scale metabolic model of an organism or community that the file does not name. It holds 3 reactions and 1 gene.

- HCN + Cysteine <=> H+ + H2S + L-3-Cyanoalanine in the cytosol. Cysteine hydrogen-sulfide-lyase (adding HCN) (EC 4.4.1.9), encoded by BCPNCO_04920.
- L-Cysteine + HCN => H+ + H2S + L-3-Cyanoalanine in the cytosol. L-cysteine hydrogen-sulfide-lyase (adding HCN) (EC 4.4.1.9), encoded by BCPNCO_04920.
- HCN + D-Cysteine => H+ + H2S + L-3-Cyanoalanine in the cytosol. Cysteine hydrogen-sulfide-lyase (adding HCN) (EC 4.4.1.9), encoded by BCPNCO_04920.